A KEGG organism pathway
Organism: Thermofilum adornatum 1505 (Prokaryotes > Archaea > Thermoproteota > Thermofilum)
Projected from a reference pathway through KEGG orthologs, so not all of it need apply to this organism.

Reactions:
  1-Hydroxymethylnaphthalene => 1-Naphthaldehyde. 1-Hydroxymethylnaphthalene + NAD+ <=> 1-Naphthaldehyde + NADH + H+ (R06917, EC 1.1.1.1). Catalysed by alcohol dehydrogenase, propanol-preferring: TCARB_1030.
  (2-Naphthyl)methanol => 2-Naphthaldehyde. (2-Naphthyl)methanol + NAD+ <=> 2-Naphthaldehyde + NADH + H+ (R06927, EC 1.1.1.1). Catalysed by alcohol dehydrogenase, propanol-preferring: TCARB_1030.

Name of this pathway: Degradation of aromatic compounds - Thermofilum adornatum 1505
KEGG pathway tcb01220
Class: Pathway map

Microorganisms are known to be capable of degrading diverse chemical substances including man-made chemicals in the environment that are mostly aromatic compounds. This diagram illustrates combination patterns of reaction modules for biodegradation of aromatic compounds, consisting of three main types of ring dihydroxylation modules, followed by meta- or ortho-cleavage modules, together with an optional preprocessing module for converting methyl group to carboxyl group on the aromatic ring.
